One subsystem of AGORA2 Dorea longicatena DSM 13814, a genome-scale metabolic model of Dorea longicatena DSM 13814, version 2.01: 7 reactions and 5 genes.

- myo-inositol + NAD+ -> 2-Inosose + H+ + NADH in the cytosol. inositol 2 dehydrogenase (EC 1.1.1.18), no gene assigned.
- 2-Inosose -> D-2,3-Diketo 4-deoxy-epi-inositol + H2O in the cytosol. 2-Inosose dehydratase (EC 4.2.1.44), encoded by 411462.6.peg.2260.
- D-2,3-Diketo 4-deoxy-epi-inositol + H2O -> 2-deoxy-5-keto-D-gluconic acid + H+ in the cytosol. D-2,3-Diketo 4-deoxy-epi-inositol dehydratase (EC 3.7.1), encoded by 411462.6.peg.2279.
- 5-Deoxy glucuronic acid <-> 2-deoxy-5-keto-D-gluconic acid in the cytosol. 5-deoxy-glucuronate isomerase (EC 5.3.1.-) (EC 5.3.1.30), encoded by 411462.6.peg.2280.
- ATP + 2-deoxy-5-keto-D-gluconic acid -> ADP + 6-phosphonato-5-dehydro-2-deoxy-D-gluconate(3-) + H+ in the cytosol. 2-Deoxy-5-Keto-D-gluconate kinase (EC 2.7.1.92), encoded by 411462.6.peg.2278 and 411462.6.peg.2280.
- 6-phosphonato-5-dehydro-2-deoxy-D-gluconate(3-) -> Dihydroxyacetone phosphate + 3-oxopropanoate in the cytosol. 2-Deoxy-5-keto-D-gluconate 6-phosphate aldolase (EC 4.1.2.29), encoded by 411462.6.peg.2284.
- D-2,3-Diketo 4-deoxy-epi-inositol + H2O -> 5-Deoxy glucuronic acid + H+ in the cytosol. D-2,3-Dikety 4-deoxy-epi-inisitol dehydratase (EC 3.7.1.22), encoded by 411462.6.peg.2279.

Genes: 411462.6.peg.2260, 411462.6.peg.2280, 411462.6.peg.2278, 411462.6.peg.2284, 411462.6.peg.2279

Subsystem: Inositol phosphate metabolism